Glyoxylate Metabolism in an organism or community that the file does not name
Subsystem of 761_or_mb1_mdr_rdr_dp_mb2_lib_bz_fix (JorgeAEP/JorgeEspejel_MasterThesis), a genome-scale metabolic model of an organism or community that the file does not name. It holds 5 reactions and 8 genes.
The model file names no subsystems; reactions are grouped by the subsystem or pathway that their identifiers have in BiGG, VMH, KEGG or MetaCyc, so a group may be only a fragment of its pathway.

1. 4HGLSD, EC 1.2.1.88
   L 4 Hydroxyglutamate semialdehyde + H2O + NAD+ <-> L erythro 4 Hydroxyglutamate + 2 H+ + NADH  (cytosol)
   Rhea 31243, 31244; KEGG R05051; MetaNetX MNXR95015

2. Glyoxalate carboligase (GLXCL), EC 4.1.1.47
   2 Glyoxylate + H+ -> 2-Hydroxy-3-oxopropanoate + CO2  (cytosol)
   Genes: CMKDEE_00938
   Rhea 10136, 10137; KEGG R00013; MetaNetX MNXR100303

3. Glycerate kinase (GLYCK), EC 2.7.1.31
   ATP + (R)-Glycerate -> 3-Phospho-D-glycerate + ADP + H+  (cytosol)
   Genes: CMKDEE_01099
   Rhea 23516, 23517; KEGG R01514; MetaNetX MNXR100328

4. Glycolate dehydrogenase (NAD) (GLYCLTDx), EC 1.1.1.26, 1.1.1.29, 1.1.1.79
   Glyoxylate + H+ + NADH -> Glycolate + NAD+  (cytosol)
   Genes: CMKDEE_02616 or CMKDEE_02983 or CMKDEE_03310 or CMKDEE_03365 or CMKDEE_03935
   Rhea 18229, 18230; KEGG R00717; MetaNetX MNXR100331

5. Glycolate dehydrogenase (NADP) (GLYCLTDy), EC 1.1.1.79
   Glyoxylate + H+ + NADPH -> Glycolate + NADP+  (cytosol)
   Genes: CMKDEE_00941 or CMKDEE_02616 or CMKDEE_03310 or CMKDEE_03935
   Rhea 10992, 10993; KEGG R00465; MetaNetX MNXR100332

Genes: CMKDEE_00938, CMKDEE_01099, CMKDEE_02616, CMKDEE_02983, CMKDEE_03310, CMKDEE_03365, CMKDEE_03935, CMKDEE_00941